Bacteroides sp. 20_3 (cgj-tang/MAMBO_MCMC_run): Tyrosine, Tryptophan, and Phenylalanine Metabolism
Organism: Bacteroides sp.
17 reactions and 19 genes.
The model file names no subsystems; reactions are grouped by the subsystem or pathway that their identifiers have in BiGG, VMH, KEGG or MetaCyc, so a group may be only a fragment of its pathway.

- D-Erythrose 4-phosphate + H2O + Phosphoenolpyruvate -> 2-Dehydro-3-deoxy-D-arabino-heptonate 7-phosphate + phosphate in the cytosol. 3-deoxy-D-arabino-heptulosonate 7-phosphate synthetase (EC 4.1.2.15), encoded by 0000000.0.peg.2334.
- 2-Dehydro-3-deoxy-D-arabino-heptonate 7-phosphate -> 3-Dehydroquinate + phosphate in the cytosol. 3-dehydroquinate synthase (EC 4.2.3.4), encoded by 0000000.0.peg.3336.
- 3-Dehydroquinate -> 3-Dehydroshikimate + H2O in the cytosol. 3-dehydroquinate dehydratase, irreversible (EC 4.2.1.10), encoded by 0000000.0.peg.4824.
- 3-Dehydroshikimate + H+ + NADPH <-> NADP+ + Shikimate in the cytosol. shikimate dehydrogenase (EC 1.1.1.25), encoded by 0000000.0.peg.1933.
- ATP + Shikimate -> ADP + H+ + Shikimate 5-phosphate in the cytosol. shikimate kinase (EC 2.7.1.71), encoded by 469591.4.peg.4752.
- Phosphoenolpyruvate + Shikimate 5-phosphate <-> 5-O-(1-Carboxyvinyl)-3-phosphoshikimate + phosphate in the cytosol. 3-phosphoshikimate 1-carboxyvinyltransferase (EC 2.5.1.19), encoded by 469591.4.peg.135.
- 5-O-(1-Carboxyvinyl)-3-phosphoshikimate -> chorismate + phosphate in the cytosol. chorismate synthase (EC 4.2.3.5), encoded by 469591.4.peg.3958.
- chorismate + L-glutamine -> anthranilate + L-glutamate(1-) + H+ + pyruvate in the cytosol. anthranilate synthase (EC 4.1.3.27), encoded by 469591.4.peg.3196 and 469591.4.peg.3197.
- anthranilate + 5-Phospho-alpha-D-ribose 1-diphosphate -> Diphosphate + N-(5-Phospho-D-ribosyl)anthranilate in the cytosol. anthranilate phosphoribosyltransferase (EC 2.4.2.18), encoded by 469591.4.peg.3198.
- 2-Oxoglutarate + L-phenylalanine <-> L-glutamate(1-) + keto-phenylpyruvate in the cytosol. phenylalanine transaminase (EC 2.6.1.58), encoded by 0000000.0.peg.2335 or 0000000.0.peg.2854.
- 2-Oxoglutarate + L-tyrosine <-> 3-(4-hydroxyphenyl)pyruvate + L-glutamate(1-) in the cytosol. tyrosine transaminase (EC 2.6.1.5), encoded by 0000000.0.peg.2335 or 0000000.0.peg.2854.
- chorismate -> Prephenate in the cytosol. chorismate mutase (EC 5.4.99.5), encoded by 469591.4.peg.2334.
- NAD+ + Prephenate -> 3-(4-hydroxyphenyl)pyruvate + CO2 + NADH in the cytosol. prephenate dehydrogenase (EC 1.3.1.12), encoded by 469591.4.peg.2333.
- NADP+ + Prephenate -> 3-(4-hydroxyphenyl)pyruvate + CO2 + NADPH in the cytosol. PrephenateNADP+ oxidoreductase(decarboxylating) (EC 1.3.1.13), encoded by 0000000.0.peg.2333.
- H+ + Prephenate -> CO2 + H2O + keto-phenylpyruvate in the cytosol. prephenate dehydratase (EC 4.2.1.51), encoded by 469591.4.peg.2336.
- 1-(2-Carboxyphenylamino)-1-deoxy-D-ribulose 5-phosphate + H+ -> C-(3-Indolyl)-glycerol 3-phosphate + CO2 + H2O in the cytosol. indole-3-glycerol-phosphate synthase (EC 4.1.1.48), encoded by 469591.4.peg.3199.
- C-(3-Indolyl)-glycerol 3-phosphate + L-serine -> Glyceraldehyde 3-phosphate + H2O + L-tryptophan in the cytosol. tryptophan synthase (indoleglycerol phosphate) (EC 4.2.1.20), encoded by 469591.4.peg.3195 and 469591.4.peg.3201.